AGORA2 Salmonella enterica subsp enterica serovar Agona str 56 O 08: Pyrimidine synthesis
Organism: Salmonella enterica subsp enterica serovar Agona str 56 O 08
23 reactions and 21 genes.

- 2 ATP + L-glutamine + H2O + Bicarbonate => 2 ADP + Carbamoyl phosphate + L-glutamate + 2 H+ + phosphate in the cytosol. Carbamoyl-Phosphate Synthase (Glutamine-Hydrolysing) (EC 6.3.5.5), encoded by 1265629.3.1083_4.peg or 1265629.3.1084_1.peg.
- L-aspartate + Carbamoyl phosphate => N-Carbamoyl-L-aspartate + H+ + phosphate in the cytosol. aspartate carbamoyltransferase (EC 2.1.3.2), encoded by 1265629.3.4458_5.peg.
- (S)-dihydroorotate + H2O <=> N-Carbamoyl-L-aspartate + H+ in the cytosol. Dihydroorotase (EC 3.5.2.3), encoded by 1265629.3.3134_6.peg.
- ATP + L-glutamine + H2O + UTP => ADP + CTP + L-glutamate + 2 H+ + phosphate in the cytosol. CTP Synthase (Glutamine) (EC 6.3.4.2), encoded by 1265629.3.789_19.peg.
- (S)-dihydroorotate + Ubiquinone-8 => Orotate + Ubiquinol-8 in the cytosol. dihydoorotic acid dehydrogenase (quinone8) (EC 1.3.5.2), encoded by 1265629.3.2881_12.peg.
- Orotate + 5-Phospho-alpha-D-ribose 1-diphosphate => Orotidine 5-phosphate + Diphosphate in the cytosol. Orotidine-5-phosphate pyrophosphate phosphoribosyltransferase (EC 2.4.2.10), encoded by 1265629.3.3953_13.peg.
- H+ + Orotidine 5-phosphate => CO2 + UMP in the cytosol. Orotidine-5-Phosphate Decarboxylase (EC 4.1.1.23), encoded by 1265629.3.2602_14.peg.
- (S)-dihydroorotate + Menaquinone 8 => Menaquinol 8 + Orotate in the cytosol. dihydroorotic acid (menaquinone-8) (EC 1.3.5.2), encoded by 1265629.3.2881_12.peg.
- ATP + Uridine => ADP + H+ + UMP in the cytosol. Uridine Kinase (ATP:Uridine) (EC 2.7.1.213, 2.7.1.48), encoded by SA56_RS21500 or WP_000132082.1 or (WP_000806795.1 or SA56_RS10450).
- Cytidine + dCTP => CMP + dCDP + H+ in the cytosol. cytidine kinase (dCTP:Cytidine) (EC 2.7.1.48), encoded by SA56_RS21500 or (WP_000806795.1 or SA56_RS10450).
- Cytidine + dUTP => CMP + dUDP + H+ in the cytosol. cytidine kinase (dUTP:Cytidine) (EC 2.7.1.48), encoded by SA56_RS21500 or (SA56_RS10450 or WP_000806795.1).
- Cytidine + dATP => CMP + dADP + H+ in the cytosol. cytidine kinase (dATP:Cytidine) (EC 2.7.1.48), encoded by SA56_RS21500 or (SA56_RS10450 or WP_000806795.1).
- Cytidine + dGTP => CMP + dGDP + H+ in the cytosol. cytidine kinase (dGTP:Cytidine) (EC 2.7.1.48), encoded by SA56_RS21500 or (WP_000806795.1 or SA56_RS10450).
- Cytidine + dTTP => CMP + dTDP + H+ in the cytosol. cytidine kinase (dTTP:Cytidine) (EC 2.7.1.48), encoded by SA56_RS21500 or (SA56_RS10450 or WP_000806795.1).
- GTP + Uridine => GDP + H+ + UMP in the cytosol. uridine kinase (GTP:Uridine) (EC 2.7.1.48), encoded by SA56_RS21500 or WP_000132082.1 or (WP_000806795.1 or SA56_RS10450).
- ITP(3-) + Uridine => H+ + IDP(3-) + UMP in the cytosol. uridine kinase (ITP:Uridine) (EC 2.7.1.48), encoded by SA56_RS21500 or WP_000132082.1 or (SA56_RS10450 or WP_000806795.1).
- Uridine + UTP => H+ + UDP + UMP in the cytosol. uridine kinase (UTP:Uridine) (EC 2.7.1.48), encoded by SA56_RS21500 or (WP_000806795.1 or SA56_RS10450).
- dCTP + Uridine => dCDP + H+ + UMP in the cytosol. uridine kinase (dCTP:Uridine) (EC 2.7.1.48), encoded by SA56_RS21500 or (SA56_RS10450 or WP_000806795.1).
- dUTP + Uridine => dUDP + H+ + UMP in the cytosol. uridine kinase (dUTP:Uridine) (EC 2.7.1.48), encoded by SA56_RS21500 or (WP_000806795.1 or SA56_RS10450).
- dATP + Uridine => dADP + H+ + UMP in the cytosol. uridine kinase (dATP:Uridine) (EC 2.7.1.48), encoded by SA56_RS21500 or (WP_000806795.1 or SA56_RS10450).
- dGTP + Uridine => dGDP + H+ + UMP in the cytosol. uridine kinase (dGTP:Uridine) (EC 2.7.1.48), encoded by SA56_RS21500 or (WP_000806795.1 or SA56_RS10450).
- dTTP + Uridine => dTDP + H+ + UMP in the cytosol. uridine kinase (dTTP:Uridine) (EC 2.7.1.48), encoded by SA56_RS21500 or (SA56_RS10450 or WP_000806795.1).
- alpha-D-Ribose 5-phosphate + uracil <=> H2O + Pseudouridine 5-phosphate in the cytosol. yUMP synthetase (EC 4.2.1.70), encoded by (SA56_RS07485 and SA56_RS13720) or (SA56_RS20395 and (SA56_RS17580 or WP_000079130.1) and SA56_RS23680 and SA56_RS18310 and SA56_RS20645 and SA56_RS20970).